SRR9222331.asm1 (Gibbons-Lab/2021_microbiome_course_data): Exchange and demand reactions
Organism: an organism or community that the file does not name
281 reactions.

Boundary reactions, cytosol, leaves the system: 2-Octaprenyl-6-hydroxyphenol; Molybdate; Siroheme.

Boundary reactions, extracellular space, both ways: 1,4-alpha-D-glucan; 2',3'-Cyclic AMP; 2',3'-Cyclic CMP; 2',3'-Cyclic GMP; 2',3'-Cyclic UMP; 2,5-diketo-D-gluconate; 2-Aminoethylphosphonate; 2-Dehydro-3-deoxy-D-gluconate; 2 Hydroxymethyl phenol; N 2 methyl 3 5 dinitrophenyl 4 methyl 3 5 dinitroaniline; 2 methylpropanoic acid; 2-Oxobutanoate; 2-Phosphoglycolate; N N bis 3 5 dinitrotolyl amine; 3 CMP; 3 methylbutanoic acid; 3 UMP; 4-Aminobutanoate; 4-aminobenzoyl-glutamate; 4-Amino-5-hydroxymethyl-2-methylpyrimidine; 4-Hydroxy-benzyl alcohol; Trans 4 Hydroxy L proline; 5'-deoxyribose; L-alanine-L-glutamate; L-Cysteate; 4-aminobenzoate-glutamate; L Arabinitol; Acetate; Acetoacetate; Acetaldehyde; N-Acetyl-D-glucosamine; N-Acetyl-D-mannosamine; N-Acetylneuraminate; R Acetoin; Adenine; Adenosine; Ala L asp L; Ala L glu L; D-Alanine; L-Alanine; L alaninylhistidine; L alaninylleucine; L alaninylthreonine; L alaninyltryptophan; D-Allose; N-Acetyl-D-glucosamine(anhydrous)N-Acetylmuramic acid; L-Arabinose; Arbutin; L-Arginine; L-Ascorbate; L-Asparagine; L-Aspartate; Biotin; Benzoate; Calcium; L-Carnosine; Cellobiose; Cys Gly; Choline; Choline sulfate; N,N'-diacetylchitobiose; Citrate; Chloride; CO2; Carbon monoxide; Coenzyme A; Co2+; Creatine cytosol; L-Carnitine; Copper; L-Cysteine; Cytidine; 2,3-dihydroxybenzoate; Diacetylchitobiose; Deoxyadenosine; DAMP; DCMP; Deoxycytidine; Dextrin; Deoxyguanosine; Diacetyl; Deoxyinosine; Deoxyribose; DTMP; DUMP; Deoxyuridine; 1-deoxy-D-xylulose; Enterochelin; Ethanolamine; Flavin adenine dinucleotide oxidized; Fe2+; Iron (Fe3+); Fe(III)dicitrate; Ferrypyoverdine P putida KT2440 specific; Fe-enterobactin; FMN C17H19N4O9P; Folate; Formate; N-Formimidoyl-L-glutamate; D-Fructose; Fumarate; Sn-Glycero-3-phosphocholine; Sn-Glycero-3-phosphoethanolamine; Glycerophosphoglycerol; Sn-Glycero-3-phospho-1-inositol; Glycerophosphoserine; Beta D-Galactose; D-Galactose; D-Galactarate; D Galactarate; Galactomannan(n=4 repeat units mannose, alpha-1,4 man); Galactomannan(n=6 repeat units mannose, alpha-1,4 man); Galactitol; D-Galacturonate; D-Glucosamine; D-Glucose; Alpha D-glucose; Glucomannan (n=4 repeat units, glc beta-1,4 man); Glucomannan (n=6 repeat units, glc beta-1,4 man); D-Gluconate; D-Glucuronate; L-Glutamine; L-Glutamate; Beta-1,3/1,4-glucan (Barley, n=4, Glc beta1->3,4 Glc); Beta-1,3/1,4-glucan (Barley, n=6, Glc beta1->3,4 Glc); Gly asn L; Gly asp L; Glycine; Gly glu L; Gly pro L C7H12N2O3; Glycine betaine; Glycerol 2-phosphate; Glycerol 3-phosphate; Glycerol; Glycolate; L glycinylglutamine; L glycinylglutamate; Glycylglycine; L Glycinylmethionine; Glycylphenylalanine; L glycinylserine; Guanosine; Oxidized glutathione; Reduced glutathione; Guanine; Hydrogen; Hydrogen peroxide; H2O; Hydrogen sulfide; H+.

Boundary reactions, extracellular space, both ways: Hydroxylamine; Bicarbonate; Hexanesulfonate; L-Histidine; L histidinylglycine; L histidinylhistidine; Hydroquinone; Hypoxanthine; Isobutanol; L-Isoleucine; Indole 3 acetate; Myo-Inositol; Inosine; Iron bound extracellular staphyloferrin A; Iron bound extracellular staphyloferrin B; Potassium; L-Lactate; Lactose; L-Leucine; Leucylleucine; Laminaribiose; L-Lysine; Alpha Methyl D glucoside; L-Malate; Maltose; Maltoheptaose; Maltohexaose; Maltotriose; Maltotetraose; D-Mannose; Mannobiose (beta-1,4); 2(alpha-D-Mannosyl)-D-glycerate; Mannotriose (beta-1,4); Beta Methylglucoside; Melibiose; Methanol; Met L ala L C8H16N2O3S; D-Methionine; L-Methionine; L methionine R oxide; L Methionine S oxide; L-methionine-R-sulfoxide; L-Methionine Sulfoxide; Magnesium; Manganese; D-Mannitol 1-phosphate; D-Mannitol; Molybdate; Methanesulfonate; (2R,4S)-2-methyl-2,3,3,4-tetrahydroxytetrahydrofuran; Nitrogen; Nicotinamide; Ammonium; NMN; Nitrite; Nitrate; Nitric oxide; O2; Octadecenoate (n-C18:1); Ornithine; Oxalate; Phenylacetaldehyde; Phenylethyl alcohol; Phenethylamine; L-Phenylalanine; Protoheme; Phosphate; (R)-Pantothenate; Propanoyl phosphate; Diphosphate; L-Proline; L-Prolinylglycine; Proline-histidine-glutamine tripeptide; Pseudouridine; Putrescine; Pyridoxine; Pyoverdine P putida specific; Alpha-D-Ribose 5-phosphate; Raffinose; D-Ribose; Riboflavin C17H20N4O6; L-Rhamnose; Sulfur; Salmochelin-S4; Salmochelin-S4-Fe-III; Salicin; D-Sorbitol; Selenate; D-Serine; L-Serine; Serine-glutamine-glycine tripeptide; Selenite; Sulfite; Sulfate; Spermidine; Staphyloferrin A; Staphyloferrin B; Succinate; Sucrose; D-Tagatose; L-tartrate; Taurine; Tetrathionate; Tagatose; Thiamin; L-Threonine; L-Threonine O-3-phosphate; Thymine; Thymidine; 2 4 6 Trinitrotoluene; Trehalose; L-Tryptophan; Thiosulfate; L-Tyrosine; Undecaprenyl diphosphate; Undecaprenyl phosphate; UDPglucose; Uracil; Urate; Urea; Uridine; L-Valine; Xanthine; Xylotriose; D-Xylose; Xylan (4 backbone units, 1 glcur side chain); Xylobiose; Zinc.